One subsystem of AGORA 1.03 Streptococcus agalactiae A909, a genome-scale metabolic model of Streptococcus agalactiae A909: 5 reactions and 1 gene.

reaction | equation | compartment | EC | gene rule | PMID
ITP oxaloacetate carboxy lyase adding ITP phosphoenolpyruvate forming, irreversible | ITP(3-) + Oxaloacetate -> CO2 + IDP(3-) + Phosphoenolpyruvate | cytosol | - | g.352.peg.60 | -
fumarate reductase | Fumarate + Menaquinol 8 -> Menaquinone 8 + Succinate | cytosol | - | - | -
succinate dehydrogenase | FAD + Succinate <-> FADH2 + Fumarate | cytosol | 1.3.5.1 | - | -
fumarate reductase | 2-Demethylmenaquinol 8 + Fumarate -> 2-Demethylmenaquinone 8 + Succinate | cytosol | 1.3.99.1 | - | -
fumarate reductase | Fumarate + Ubiquinol-8 -> Ubiquinone-8 + Succinate | cytosol | - | - | -

Subsystem: Citric acid cycle